Path2Models BMID000000140869: Geraniol degradation
Organism: Mycobacterium marinum (strain ATCC BAA-535 / M)
12 reactions and 44 genes.
The model assigns no subsystems; reactions are grouped by the KEGG pathway of their KEGG reaction, so a group may be only a fragment of its pathway. Arrows are two-way because the pipeline did not curate directions.

1. 3-methylcrotonyl-CoA:acetyl-CoA C-acyltransferase, EC 2.3.1.16
   CoA + 5-methyl-3-oxo-4-hexenoyl-CoA ⇌ acetyl-CoA(4-) + 3-methylbut-2-enoyl-CoA  (intracellular)
   Genes: MMAR_1317 or MMAR_4318 or MMAR_4740
   KEGG R08095

2. 7-methyl-3-oxo-6-octenoyl-CoA:acetyl-CoA C-acyltransferase, EC 2.3.1.-, 2.3.1.16
   CoA + 7-methyl-3-oxooct-6-enoyl-CoA OK ⇌ acetyl-CoA(4-) + 5-methylhex-4-enoyl-CoA  (intracellular)
   Genes: MMAR_1317 or MMAR_4318 or MMAR_4740
   KEGG R08091

3. R08092, EC 1.3.99.-
   FADH2 + (2E)-5-methylhexa-2,4-dienoyl-CoA ⇌ 5-methylhex-4-enoyl-CoA + FAD  (intracellular)
   Genes: MMAR_0455 or MMAR_0505 or MMAR_1078 or MMAR_1262 or MMAR_1510 or MMAR_1919 or MMAR_2273 or MMAR_2861 or MMAR_2862 or MMAR_3737 or MMAR_4535 or MMAR_4660 or MMAR_4992 or MMAR_5030 or MMAR_5031 or MMAR_5049 or MMAR_5052 or MMAR_5053
   KEGG R08092

4. 3-hydroxy-5-methylhex-4-enoyl-CoA hydro-lyase, EC 4.2.1.-, 4.2.1.17
   H2O + (2E)-5-methylhexa-2,4-dienoyl-CoA ⇌ 3-hydroxy-5-methylhex-4-enoyl-CoA  (intracellular)
   Genes: MMAR_0465 or MMAR_0778 or MMAR_0962 or MMAR_1002 or MMAR_1004 or MMAR_1662 or MMAR_1903 or MMAR_2037 or MMAR_2278 or MMAR_2863 or MMAR_4309 or MMAR_4395 or MMAR_4396 or MMAR_4536 or MMAR_4625 or MMAR_4676 or MMAR_5002 or MMAR_5039 or MMAR_5329
   KEGG R08093

5. 3-hydroxy-5-methylhex-4-enoyl-CoA:NAD+ oxidoreductase, EC 1.1.1.35
   H(+) + NADH(2-) + 5-methyl-3-oxo-4-hexenoyl-CoA ⇌ 3-hydroxy-5-methylhex-4-enoyl-CoA + NAD(+)  (intracellular)
   Genes: MMAR_4676
   KEGG R08094

6. R08087, EC 1.2.1.-
   H2O + (R)-(+)-citronellal + NAD(+) ⇌ H(+) + H(+) + NADH(2-) + citronellate  (intracellular)
   Genes: MMAR_1333
   KEGG R08087

7. R08096, EC 1.2.1.-
   H2O + (S)-(-)-citronellal + NAD(+) ⇌ H(+) + H(+) + NADH(2-) + citronellate  (intracellular)
   Genes: MMAR_1333
   KEGG R08096

8. alcohol dehydrogenase [NAD(P)+], EC 1.1.1.-
   (R)-(+)-citronellol + NAD(+) ⇌ H(+) + NADH(2-) + (R)-(+)-citronellal  (intracellular)
   Genes: MMAR_1333
   KEGG R10125

9. R08084, EC 1.1.1.183
   H(+) + (R)-(+)-citronellal + NADPH ⇌ NADP(+) + (R)-(+)-citronellol  (intracellular)
   Genes: MMAR_1333
   KEGG R08084

10. alcohol dehydrogenase [NAD(P)+], EC 1.1.1.-
   H(+) + NADH(2-) + (S)-(-)-citronellal ⇌ NAD(+) + (S)-(-)-citronellol  (intracellular)
   Genes: MMAR_1333
   KEGG R10126

11. R08097, EC 2.8.3.-
   H2O + cis-geranoyl-CoA(4-) ⇌ H(+) + CoA + geranate  (intracellular)
   Genes: MMAR_5040 or MMAR_5041
   KEGG R08097

12. 3-hydroxy-3-(4-methylpent-3-en-1-yl)glutaryl-CoA acetate-lyase (7-methyl-3-oxooct-6-enoyl-CoA-forming), EC 4.1.3.26, 4.1.3.4
   4 H(+) + acetate + 7-methyl-3-oxooct-6-enoyl-CoA OK ⇌ 4 H(+) + 3-hydroxy-3-(4-methylpent-3-en-1-yl)glutaryl-CoA(5-)  (intracellular)
   Genes: MMAR_1493
   KEGG R08090

Genes: MMAR_1317, MMAR_4318, MMAR_4740, MMAR_4676, MMAR_0455, MMAR_0505, MMAR_1078, MMAR_1262, MMAR_1510, MMAR_1919, MMAR_2273, MMAR_2861, MMAR_2862, MMAR_3737, MMAR_4535, MMAR_4660, MMAR_4992, MMAR_5030, MMAR_5031, MMAR_5049, MMAR_5052, MMAR_5053, MMAR_0465, MMAR_0778, MMAR_0962, MMAR_1002, MMAR_1004, MMAR_1662, MMAR_1903, MMAR_2037, MMAR_2278, MMAR_2863, MMAR_4309, MMAR_4395, MMAR_4396, MMAR_4536, MMAR_4625, MMAR_5002, MMAR_5039, MMAR_5329, MMAR_5040, MMAR_5041, MMAR_1333, MMAR_1493